# Selenocompound metabolism - Clostridium sp. LQ25
KEGG pathway clol00450
Organism: Clostridium sp. LQ25 (Prokaryotes > Bacteria > Clostridia > Clostridium)
The steps and any description are KEGG's general ones. This genome's genes are matched to them by orthology.
Only part of this genome's gene assignments is listed here.
Class: Metabolism > Metabolism of other amino acids

Reactions:
  Hydrogen selenide => Selenophosphoric acid. ATP + Hydrogen selenide + H2O <=> AMP + Selenophosphoric acid + Orthophosphate (R03595, EC 2.7.9.3). Catalysed by selenide, water dikinase: selD (ONV75_10310).
  Selenate => Adenylyl selenate. ATP + Selenate <=> Diphosphate + Adenylyl selenate (R04929, EC 2.7.7.4). Catalysed by sulfate adenylyltransferase subunit 2: cysD (ONV75_07620).
  Selenohomocysteine => L-Selenomethionine. Selenohomocysteine + 5-Methyltetrahydropteroyltri-L-glutamate <=> L-Selenomethionine + Tetrahydropteroyltri-L-glutamate (R09365, EC 2.1.1.14). Catalysed by 5-methyltetrahydropteroyltriglutamate--homocysteine methyltransferase: metE (ONV75_18250).
  L-Selenomethionine => Selenomethionyl-tRNA(Met). ATP + L-Selenomethionine + tRNA(Met) <=> AMP + Diphosphate + Selenomethionyl-tRNA(Met) (R04773, EC 6.1.1.10). Catalysed by methionyl-tRNA synthetase: metG (ONV75_00395), metG (ONV75_00400).
